Fructose and mannose metabolism in Blattabacterium sp. subsp. Blattella germanica (strain Bge)
Subsystem of Path2Models BMID000000141090, a genome-scale metabolic model of Blattabacterium sp. subsp. Blattella germanica (strain Bge). It holds 7 reactions and 4 genes.
The model assigns no subsystems; reactions are grouped by the KEGG pathway of their KEGG reaction, so a group may be only a fragment of its pathway. Arrows are two-way because the pipeline did not curate directions.

1. D-fructose-1,6-bisphosphate D-glyceraldehyde-3-phosphate-lyase (glycerone-phosphate-forming), EC 4.1.2.13
   D-fructofuranose 1,6-bisphosphate(4-) ⇌ D-glyceraldehyde 3-phosphate + glycerone phosphate  (intracellular)
   Genes: BLBBGE_476

2. D-glyceraldehyde-3-phosphate aldose-ketose-isomerase, EC 5.3.1.1
   glycerone phosphate ⇌ D-glyceraldehyde 3-phosphate  (intracellular)
   Genes: BLBBGE_104

3. D-Fructose 1-phosphate D-glyceraldehyde-3-phosphate-lyase, EC 4.1.2.13
   D-glyceraldehyde + glycerone phosphate ⇌ D-fructofuranose 1-phosphate(2-)  (intracellular)
   Genes: BLBBGE_476

4. D-Fructose-1,6-bisphosphate 1-phosphohydrolase, EC 3.1.3.11
   H2O + D-fructofuranose 1,6-bisphosphate(4-) ⇌ beta-D-fructofuranose 6-phosphate(2-) + phosphate  (intracellular)
   Genes: BLBBGE_509

5. ATP:D-fructose-6-phosphate 1-phosphotransferase, EC 2.7.1.11
   H(+) + D-fructofuranose 1,6-bisphosphate(4-) + ADP ⇌ ATP + beta-D-fructofuranose 6-phosphate(2-)  (intracellular)
   Genes: BLBBGE_509

6. diphosphate:D-fructose-6-phosphate 1-phosphotransferase, EC 2.7.1.90
   H(+) + D-fructofuranose 1,6-bisphosphate(4-) + phosphate ⇌ diphosphate(3-) + beta-D-fructofuranose 6-phosphate(2-)  (intracellular)
   Genes: BLBBGE_509

7. D-mannose 6-phosphate 1,6-phosphomutase, EC 5.4.2.8
   alpha-D-mannose 1-phosphate(2-) ⇌ D-mannopyranose 6-phosphate(2-)  (intracellular)
   Genes: BLBBGE_157